Lactobacillus odoratitofui DSM 19909 = JCM 15043 (Tjmoutinho/Lactobacillus): Streptomycin biosynthesis
Organism: Secundilactobacillus odoratitofui DSM 19909 = JCM 15043
4 reactions and 5 genes.
The model file names no subsystems; reactions are grouped by the subsystem or pathway that their identifiers have in BiGG, VMH, KEGG or MetaCyc, so a group may be only a fragment of its pathway.

1. dTDPglucose 4,6-hydro-lyase, EC 4.2.1.46
   dTDPglucose -> H2O + dTDP-4-oxo-6-deoxy-D-glucose  (cytosol)
   Genes: 1423776_._4_._peg_._2057

2. 1D-myo-Inositol 3-phosphate phosphohydrolase, EC 3.1.3.25
   H2O + Inositol 3-phosphate -> Phosphate + L-Inositol  (cytosol)
   Genes: 1423776_._4_._peg_._1245

3. ATP:streptomycin 6-phosphotransferase, EC 2.7.1.72
   ATP + Streptomycin <-> ADP + Streptomycin 6-phosphate  (cytosol)
   Genes: 1423776_._4_._peg_._1977 or 1423776_._4_._peg_._703

4. ATP:D-glucose 6-phosphotransferase, EC 2.7.1.1, 2.7.1.2
   ATP + D-Glucose <-> ADP + H+ + D-glucose-6-phosphate  (cytosol)
   Genes: 1423776_._4_._peg_._937